A KEGG organism pathway
Organism: Listeria monocytogenes HCC23 (serotype 4a) (Prokaryotes > Bacteria > Bacilli > Listeria) (part 4 of 6)
Derived from the reference map by orthology, which does not show that the pathway is active here.

## Reaction sequence 53 (genes listed for only part of it)
Step 4: S-Ribosyl-L-homocysteine <=> L-Homocysteine. S-Ribosyl-L-homocysteine <=> (S)-4,5-Dihydroxypentane-2,3-dione + L-Homocysteine (R01291, EC 4.4.1.21). Catalysed by S-ribosylhomocysteine lyase: luxS (LMHCC_1287).
Step 5: L-Homocysteine <=> L-Cystathionine. Reaction R10305. No gene is listed for this step.
Step 6: L-Cystathionine <=> L-Cysteine. Reaction R01001. No gene is listed for this step.

## Reaction sequence 54 (genes listed for only part of it)
Step 1: 3-Phospho-D-glycerate <=> 3-Phosphonooxypyruvate. 3-Phospho-D-glycerate + NAD+ <=> 3-Phosphonooxypyruvate + NADH + H+ (R01513, EC 1.1.1.95). Catalysed by D-3-phosphoglycerate dehydrogenase / 2-oxoglutarate reductase: LMHCC_2697.
Step 2: 3-Phosphonooxypyruvate <=> O-Phospho-L-serine. O-Phospho-L-serine + 2-Oxoglutarate <=> 3-Phosphonooxypyruvate + L-Glutamate (R04173, EC 2.6.1.52). Catalysed by phosphoserine aminotransferase: serC (LMHCC_2696).
Step 3: O-Phospho-L-serine <=> L-Serine. Reaction R00582. No gene is listed for this step.

## Reaction sequence 55
Step 1: L-Glutamate <=> gamma-L-Glutamyl-L-cysteine. ATP + L-Glutamate + L-Cysteine <=> ADP + Orthophosphate + gamma-L-Glutamyl-L-cysteine (R00894, EC 6.3.2.2). Catalysed by glutamate---cysteine ligase: gshAB (LMHCC_2753).
Step 2: gamma-L-Glutamyl-L-cysteine <=> Glutathione. ATP + gamma-L-Glutamyl-L-cysteine + Glycine <=> ADP + Orthophosphate + Glutathione (R00497, EC 6.3.2.3). Catalysed by glutamate---cysteine ligase / glutathione synthase: gshAB.

## Reaction sequence 56 (genes listed for only part of it)
Step 1: D-Galactose <=> alpha-D-Galactose (R10619, EC 5.1.3.3). Catalysed by aldose 1-epimerase: LMHCC_0124.
Step 2: alpha-D-Galactose <=> alpha-D-Galactose 1-phosphate. Reaction R01092. No gene is listed for this step.
Step 3: alpha-D-Galactose 1-phosphate + UDP-glucose <=> UDP-alpha-D-galactose + D-Glucose 1-phosphate. Reaction R00955. No gene is listed for this step.
Step 4: UDP-alpha-D-galactose <=> UDP-glucose. UDP-glucose <=> UDP-alpha-D-galactose (R00291, EC 5.1.3.2). Catalysed by UDP-glucose 4-epimerase: galE (LMHCC_0123).

## Reaction sequence 57 (genes listed for only part of it)
Step 1: GMP <=> Guanosine. GMP + H2O <=> Guanosine + Orthophosphate (R01227, EC 3.1.3.5). Catalysed by 5'-nucleotidase: LMHCC_2506.
Step 2: Guanosine <=> Guanine. Guanosine + Orthophosphate <=> Guanine + alpha-D-Ribose 1-phosphate (R02147, EC 2.4.2.1). Catalysed by purine-nucleoside phosphorylase: LMHCC_0603; purine-nucleoside phosphorylase: deoD (LMHCC_0700).
Step 3: Guanine <=> Xanthine. Reaction R01676. No gene is listed for this step.
Step 4: Xanthine <=> Urate. Reaction R02103 or R02107. No gene is listed for this step.

## Reaction sequence 58 (genes listed for only part of it)
Step 1: D-Fructose 6-phosphate <=> D-Mannose 6-phosphate. D-Mannose 6-phosphate <=> D-Fructose 6-phosphate (R00772, EC 5.3.1.8). Catalysed by mannose-6-phosphate isomerase: manA (LMHCC_0436).
Step 2: D-Mannose 6-phosphate <=> D-Mannose 1-phosphate (R01818, EC 5.4.2.8). Catalysed by phosphomannomutase: LMHCC_1763.
Step 3: D-Mannose 1-phosphate <=> GDP-mannose. Reaction R00885. No gene is listed for this step.

## Further reactions
* 3-Oxohexanoyl-CoA <=> Butanoyl-CoA + Acetyl-CoA. Acetyl-CoA + Butanoyl-CoA <=> CoA + 3-Oxohexanoyl-CoA (R01177, EC 2.3.1.9). Catalysed by acetyl-CoA C-acetyltransferase: LMHCC_1154.
* Propenoyl-CoA <=> Propanoyl-CoA. Propanoyl-CoA + NADP+ <=> Propenoyl-CoA + NADPH + H+ (R00919, EC 1.3.1.-). Catalysed by acrylyl-CoA reductase (NADPH): LMHCC_1861.
* Catechol <=> 2-Hydroxymuconate semialdehyde. Catechol + Oxygen <=> 2-Hydroxymuconate semialdehyde (R00816, EC 1.13.11.2). Catalysed by catechol 2,3-dioxygenase: LMHCC_1987.
* 2-Hydroxymuconate <=> gamma-Oxalocrotonate (R03966, EC 5.3.2.6). Catalysed by 4-oxalocrotonate tautomerase: LMHCC_0032.
* Acetaldehyde <=> Acetyl-CoA. Acetaldehyde + CoA + NAD+ <=> Acetyl-CoA + NADH + H+ (R00228, EC 1.2.1.10). Catalysed by acetaldehyde dehydrogenase (acetylating): LMHCC_1471; acetaldehyde dehydrogenase / alcohol dehydrogenase: LMHCC_0928.
* 4-Methylcatechol <=> 2-Hydroxy-5-methyl-cis,cis-muconic semialdehyde. 4-Methylcatechol + Oxygen <=> 2-Hydroxy-5-methyl-cis,cis-muconic semialdehyde (R05295, EC 1.13.11.2). Catalysed by catechol 2,3-dioxygenase: LMHCC_1987.
* 2-Hydroxy-5-methyl-cis,cis-muconate <=> 2-Oxo-5-methyl-cis-muconate (R05389, EC 5.3.2.6). Catalysed by 4-oxalocrotonate tautomerase: LMHCC_0032.
* Propanal <=> Propanoyl-CoA. Propanal + NAD+ + CoA <=> Propanoyl-CoA + NADH + H+ (R09097, EC 1.2.1.87). Catalysed by propionaldehyde dehydrogenase: LMHCC_1486.
* 2-Oxoglutarate <=> L-Glutamate. L-Glutamate + NADP+ + H2O <=> 2-Oxoglutarate + Ammonia + NADPH + H+ (R00248, EC 1.4.1.13, 1.4.1.4). Catalysed by glutamate dehydrogenase (NADP+): LMHCC_2071; glutamate synthase (NADPH) large chain: LMHCC_0831; glutamate synthase (NADPH) small chain: LMHCC_0832.
* 5'-Methylthioadenosine <=> 5-Methylthio-D-ribose. 5'-Methylthioadenosine + H2O <=> Adenine + 5-Methylthio-D-ribose (R01401, EC 3.2.2.9). Catalysed by adenosylhomocysteine nucleosidase: mtnN.
* 15-cis-Phytoene <=> all-trans-Phytofluene. 15-cis-Phytoene + Acceptor <=> all-trans-Phytofluene + Reduced acceptor (R09692, EC 1.3.99.28, 1.3.99.29, 1.3.99.31). Catalysed by phytoene desaturase: LMHCC_1622.
* all-trans-Phytofluene <=> all-trans-zeta-Carotene. all-trans-Phytofluene + Acceptor <=> all-trans-zeta-Carotene + Reduced acceptor (R04787, EC 1.3.99.28, 1.3.99.29, 1.3.99.31). Catalysed by phytoene desaturase: LMHCC_1622.
* all-trans-zeta-Carotene <=> all-trans-Neurosporene. all-trans-zeta-Carotene + Reduced acceptor + Oxygen <=> all-trans-Neurosporene + 2 H2O + Acceptor (R04798, EC 1.3.99.26, 1.3.99.28, 1.3.99.31). Catalysed by phytoene desaturase: LMHCC_1622.
* all-trans-Neurosporene <=> Lycopene. all-trans-Neurosporene + Reduced acceptor + Oxygen <=> Lycopene + Acceptor + 2 H2O (R04800, EC 1.3.99.26, 1.3.99.31). Catalysed by phytoene desaturase: LMHCC_1622.
* CTP + D-Ribitol 5-phosphate <=> CDP-ribitol. CTP + D-Ribitol 5-phosphate <=> Diphosphate + CDP-ribitol (R02921, EC 2.7.7.40). Catalysed by D-ribitol-5-phosphate cytidylyltransferase: LMHCC_1547.
* 5-Oxopentanoate <=> Glutarate. 5-Oxopentanoate + NAD+ + H2O <=> Glutarate + NADH + H+ (R02401, EC 1.2.1.20). Catalysed by succinate-semialdehyde dehydrogenase / glutarate-semialdehyde dehydrogenase: LMHCC_1709.
* D-Glycerate <=> 2-Phospho-D-glycerate. D-Glycerate + ATP <=> 2-Phospho-D-glycerate + ADP (R08572, EC 2.7.1.165). Catalysed by glycerate 2-kinase: LMHCC_2689, LMHCC_2796.
* Uridine <=> alpha-D-Ribose 1-phosphate. Uridine + Orthophosphate <=> Uracil + alpha-D-Ribose 1-phosphate (R01876, EC 2.4.2.2). Catalysed by pyrimidine-nucleoside phosphorylase: LMHCC_0567.
* D-Ribulose 1-phosphate <=> Glycerone phosphate. D-Ribulose 1-phosphate <=> Glycerone phosphate + Glycolaldehyde (R12696, EC 4.1.2.17). Catalysed by L-fuculose-phosphate aldolase: LMHCC_0455.
* 5-Amino-6-(5'-phospho-D-ribitylamino)uracil <=> 5-Amino-6-(1-D-ribitylamino)uracil. 5-Amino-6-(5'-phospho-D-ribitylamino)uracil + H2O <=> 5-Amino-6-(1-D-ribitylamino)uracil + Orthophosphate (R07280, EC 3.1.3.104). Catalysed by 5-amino-6-(5-phospho-D-ribitylamino)uracil phosphatase: LMHCC_0280.
* Riboflavin <=> FMN. ATP + Riboflavin <=> ADP + FMN (R00549, EC 2.7.1.26). Catalysed by riboflavin kinase / FMN adenylyltransferase: ribF (LMHCC_1241).
* FMN <=> FAD. ATP + FMN <=> Diphosphate + FAD (R00161, EC 2.7.7.2). Catalysed by riboflavin kinase / FMN adenylyltransferase: ribF.
* Adenylyl-[sulfur-carrier protein] <=> Thiocarboxy-[sulfur-carrier protein]. [Enzyme]-S-sulfanylcysteine + Adenylyl-[sulfur-carrier protein] + Reduced acceptor <=> AMP + Thiocarboxy-[sulfur-carrier protein] + [Enzyme]-cysteine + Acceptor (R07461, EC 2.8.1.4). Catalysed by tRNA uracil 4-sulfurtransferase: thiI (LMHCC_0970).
* 4-Amino-5-hydroxymethyl-2-methylpyrimidine diphosphate + 2-(2-Carboxy-4-methylthiazol-5-yl)ethyl phosphate <=> Thiamin monophosphate. 4-Amino-5-hydroxymethyl-2-methylpyrimidine diphosphate + 2-(2-Carboxy-4-methylthiazol-5-yl)ethyl phosphate <=> Thiamin monophosphate + Diphosphate + CO2 (R10712, EC 2.5.1.3). Catalysed by thiamine-phosphate pyrophosphorylase: thiE.
* 2-Methoxy-6-all-trans-polyprenyl-1,4-benzoquinol <=> 5-Methoxy-2-methyl-3-(all-trans-polyprenyl)benzene-1,4-diol. S-Adenosyl-L-methionine + 2-Methoxy-6-all-trans-polyprenyl-1,4-benzoquinol <=> S-Adenosyl-L-homocysteine + 5-Methoxy-2-methyl-3-(all-trans-polyprenyl)benzene-1,4-diol (R09737, EC 2.1.1.201). Catalysed by demethylmenaquinone methyltransferase / 2-methoxy-6-polyprenyl-1,4-benzoquinol methylase: menG.
* Xylitol <=> D-Xylulose. Xylitol + NAD+ <=> D-Xylulose + NADH + H+ (R01896, EC 1.1.1.14). Catalysed by L-iditol 2-dehydrogenase: LMHCC_2134, LMHCC_2870, LMHCC_2871.
* (Z)-But-2-ene-1,2,3-tricarboxylate <=> (2S,3R)-3-Hydroxybutane-1,2,3-tricarboxylate. (2S,3R)-3-Hydroxybutane-1,2,3-tricarboxylate <=> (Z)-But-2-ene-1,2,3-tricarboxylate + H2O (R04425, EC 4.2.1.99). Catalysed by aconitate hydratase A / 2-methylisocitrate dehydratase: acnA.
* L-Leucine <=> 4-Methyl-2-oxopentanoate. L-Leucine + 2-Oxoglutarate <=> 4-Methyl-2-oxopentanoate + L-Glutamate (R01090, EC 2.6.1.42). Catalysed by branched-chain amino acid aminotransferase: ilvE.
* 4-Methyl-2-oxopentanoate + Thiamin diphosphate <=> 3-Methyl-1-hydroxybutyl-ThPP + CO2 (R07601, EC 1.2.4.4). Catalysed by 2-oxoisovalerate dehydrogenase E1 component subunit alpha: LMHCC_1199; 2-oxoisovalerate dehydrogenase E1 component subunit beta: LMHCC_1198.
* 3-Methyl-1-hydroxybutyl-ThPP + Enzyme N6-(lipoyl)lysine <=> [Dihydrolipoyllysine-residue (2-methylpropanoyl)transferase] S-(3-methylbutanoyl)dihydrolipoyllysine + Thiamin diphosphate (R07602, EC 1.2.4.4). Catalysed by 2-oxoisovalerate dehydrogenase E1 component subunit alpha: LMHCC_1199; 2-oxoisovalerate dehydrogenase E1 component subunit beta: LMHCC_1198.
* [Dihydrolipoyllysine-residue (2-methylpropanoyl)transferase] S-(3-methylbutanoyl)dihydrolipoyllysine <=> 3-Methylbutanoyl-CoA + Enzyme N6-(dihydrolipoyl)lysine. 3-Methylbutanoyl-CoA + Enzyme N6-(dihydrolipoyl)lysine <=> CoA + [Dihydrolipoyllysine-residue (2-methylpropanoyl)transferase] S-(3-methylbutanoyl)dihydrolipoyllysine (R04097, EC 2.3.1.168). Catalysed by 2-oxoisovalerate dehydrogenase E2 component (dihydrolipoyl transacylase): LMHCC_1197.
* Oxaloacetate <=> L-Aspartate. L-Aspartate + 2-Oxoglutarate <=> Oxaloacetate + L-Glutamate (R00355, EC 2.6.1.1). Catalysed by aspartate aminotransferase: LMHCC_0660.
* Anthraniloyl-CoA <=> 2-Methylquinolin-4-ol. Anthraniloyl-CoA + 2 Malonyl-CoA <=> 2-Methylquinolin-4-ol + 3 CO2 + 3 CoA (R12049, EC 2.3.1.-). Catalysed by acyl carrier protein: acpP (LMHCC_0751).
* Indoleglycerol phosphate <=> Indole. Indoleglycerol phosphate <=> Indole + D-Glyceraldehyde 3-phosphate (R02340, EC 4.2.1.20). Catalysed by tryptophan synthase alpha chain: trpA; tryptophan synthase beta chain: trpB.
* Acetate <=> Acetyl-CoA. ATP + Acetate + CoA <=> AMP + Diphosphate + Acetyl-CoA (R00235, EC 6.2.1.1). Catalysed by acetyl-CoA synthetase: LMHCC_2813.
* 5,10-Methylenetetrahydrofolate <=> 5-Methyltetrahydrofolate. 5-Methyltetrahydrofolate + NAD+ <=> 5,10-Methylenetetrahydrofolate + NADH + H+ (R07168, EC 1.5.1.54). Catalysed by methionine synthase / methylenetetrahydrofolate reductase (NADH): LMHCC_0888.
* 2-Oxo-3-hydroxy-4-phosphobutanoate <=> O-Phospho-4-hydroxy-L-threonine. O-Phospho-4-hydroxy-L-threonine + 2-Oxoglutarate <=> 2-Oxo-3-hydroxy-4-phosphobutanoate + L-Glutamate (R05085, EC 2.6.1.52). Catalysed by phosphoserine aminotransferase: serC.
* IMP <=> Inosine. IMP + H2O <=> Inosine + Orthophosphate (R01126, EC 3.1.3.5). Catalysed by 5'-nucleotidase: LMHCC_2506.
* AMP <=> Adenosine. AMP + H2O <=> Adenosine + Orthophosphate (R00183, EC 3.1.3.5). Catalysed by 5'-nucleotidase: LMHCC_2506.
* Inosine <=> Hypoxanthine. Inosine + Orthophosphate <=> Hypoxanthine + alpha-D-Ribose 1-phosphate (R01863, EC 2.4.2.1). Catalysed by purine-nucleoside phosphorylase: LMHCC_0603; purine-nucleoside phosphorylase: deoD.
* Thiamin monophosphate <=> Thiamine. Thiamin monophosphate + H2O <=> Thiamine + Orthophosphate (R02135, EC 3.1.3.100). Catalysed by ribosome biogenesis GTPase / thiamine phosphate phosphatase: rsgA (LMHCC_0738), rsgA (LMHCC_1238).
* Thiamine <=> Thiamin diphosphate. ATP + Thiamine <=> AMP + Thiamin diphosphate (R00619, EC 2.7.6.2). Catalysed by thiamine pyrophosphokinase: LMHCC_0740.
* L-Threonine <=> 2-Oxobutanoate. L-Threonine <=> 2-Oxobutanoate + Ammonia (R00996, EC 4.3.1.19). Catalysed by threonine dehydratase: ilvA (LMHCC_0569).
* Ammonia <=> L-Glutamine. ATP + L-Glutamate + Ammonia <=> ADP + Orthophosphate + L-Glutamine (R00253, EC 6.3.1.2). Catalysed by glutamine synthetase: glnA (LMHCC_1271).
* 3-Oxopropanoate <=> Acetyl-CoA. 3-Oxopropanoate + CoA + NAD+ <=> Acetyl-CoA + CO2 + NADH + H+ (R00705, EC 1.2.1.18, 1.2.1.27). Catalysed by malonate-semialdehyde dehydrogenase (acetylating) / methylmalonate-semialdehyde dehydrogenase: mmsA (LMHCC_2253).
* 3-Oxopropanoate <=> Acetyl-CoA. 3-Oxopropanoate + CoA + NADP+ <=> Acetyl-CoA + CO2 + NADPH + H+ (R00706, EC 1.2.1.18). Catalysed by malonate-semialdehyde dehydrogenase (acetylating) / methylmalonate-semialdehyde dehydrogenase: mmsA.
* O-Phospho-L-homoserine <=> L-Threonine. O-Phospho-L-homoserine + H2O <=> L-Threonine + Orthophosphate (R01466, EC 4.2.3.1). Catalysed by threonine synthase: thrC (LMHCC_0051).
* Reduced FMN <=> FMN. Reduced FMN + NAD+ <=> FMN + NADH + H+ (R05705, EC 1.5.1.39). Catalysed by FMN reductase [NAD(P)H]: LMHCC_0435.
* Ascorbate <=> L-Ascorbate 6-phosphate. Protein N(pi)-phospho-L-histidine + Ascorbate <=> Protein histidine + L-Ascorbate 6-phosphate (R07671, EC 2.7.1.194). Catalysed by ascorbate PTS system EIIA or EIIAB component: LMHCC_2883; ascorbate PTS system EIIB component: LMHCC_2884; ascorbate PTS system EIIC component: LMHCC_2885.
* L-Serine <=> Pyruvate. L-Serine <=> Pyruvate + Ammonia (R00220, EC 4.3.1.17, 4.3.1.19). Catalysed by L-serine dehydratase: sdaAB (LMHCC_0744), sdaAA (LMHCC_0745); threonine dehydratase: ilvA.
* Decaprenol phosphate + UDP-N-acetyl-D-glucosamine <=> GlcNAc-pyrophosphoryldecaprenol. UDP-N-acetyl-D-glucosamine + Decaprenol phosphate <=> UMP + GlcNAc-pyrophosphoryldecaprenol (R12075, EC 2.7.8.35). Catalysed by UDP-GlcNAc:undecaprenyl-phosphate/decaprenyl-phosphate GlcNAc-1-phosphate transferase: LMHCC_0080, LMHCC_1663.
* S-Adenosyl-L-methionine <=> S-Adenosyl-L-homocysteine. S-Adenosyl-L-methionine + DNA cytosine <=> S-Adenosyl-L-homocysteine + 5-Methylcytosine in DNA (R04858, EC 2.1.1.37). Catalysed by DNA (cytosine-5)-methyltransferase 1: LMHCC_1402, LMHCC_2320, LMHCC_2958.
* 1D-myo-Inositol 3-phosphate <=> myo-Inositol. 1D-myo-Inositol 3-phosphate + H2O <=> myo-Inositol + Orthophosphate (R01187, EC 3.1.3.25). Catalysed by myo-inositol-1(or 4)-monophosphatase: LMHCC_1565.
* 1-Acyl-sn-glycerol 3-phosphate <=> Phosphatidate. Phosphatidate + CoA <=> 1-Acyl-sn-glycerol 3-phosphate + Acyl-CoA (R02241, EC 2.3.1.51). Catalysed by 1-acyl-sn-glycerol-3-phosphate acyltransferase: LMHCC_0916.
* (S)-1-Pyrroline-5-carboxylate <=> L-Proline. L-Proline + NAD+ <=> (S)-1-Pyrroline-5-carboxylate + NADH + H+ (R01248, EC 1.5.1.2). Catalysed by pyrroline-5-carboxylate reductase: LMHCC_1182, proC.
* N-Acetylmuramic acid 6-phosphate <=> N-Acetylmuramate. N-Acetylmuramic acid 6-phosphate + H2O <=> N-Acetylmuramate + Orthophosphate (R11785, EC 3.1.3.105). Catalysed by N-acetyl-D-muramate 6-phosphate phosphatase: LMHCC_2803.
* Phosphatidate <=> CDP-diacylglycerol. CTP + Phosphatidate <=> Diphosphate + CDP-diacylglycerol (R01799, EC 2.7.7.41). Catalysed by phosphatidate cytidylyltransferase: cdsA (LMHCC_1254).
* L-Arogenate <=> L-Phenylalanine. L-Arogenate <=> L-Phenylalanine + H2O + CO2 (R00691, EC 4.2.1.51). Catalysed by prephenate dehydratase: LMHCC_1033.
* D-Glucose 1-phosphate <=> D-Glucose 6-phosphate (R08639, EC 5.4.2.2). Catalysed by phosphoglucomutase: LMHCC_0125.
* UDP-N-acetyl-alpha-D-glucosamine <=> UDP-N-acetyl-D-mannosamine (R00420, EC 5.1.3.14). Catalysed by UDP-N-acetylglucosamine 2-epimerase (non-hydrolysing): LMHCC_0060.
* D-Ribose 5-phosphate <=> 5-Phospho-alpha-D-ribose 1-diphosphate. ATP + D-Ribose 5-phosphate <=> AMP + 5-Phospho-alpha-D-ribose 1-diphosphate (R01049, EC 2.7.6.1). Catalysed by ribose-phosphate pyrophosphokinase: LMHCC_2131, LMHCC_2444.
* D-Ribose 5-phosphate + D-Glyceraldehyde 3-phosphate + L-Glutamine <=> Pyridoxal phosphate. D-Ribose 5-phosphate + D-Glyceraldehyde 3-phosphate + L-Glutamine <=> Pyridoxal phosphate + L-Glutamate + 3 H2O + Orthophosphate (R10089, EC 4.3.3.6). Catalysed by pyridoxal 5'-phosphate synthase pdxS subunit: LMHCC_0448; pyridoxal 5'-phosphate synthase pdxT subunit: LMHCC_0447.
* 2-Oxoadipate <=> Glutaryl-CoA. 2-Oxoadipate + CoA + NAD+ <=> Glutaryl-CoA + CO2 + NADH + H+ (R01933, EC 1.2.1.-). Catalysed by dihydrolipoyl dehydrogenase: lpdA.
* Malonyl-[acyl-carrier protein] + Hexadecanoyl-[acp] <=> 3-Oxostearoyl-[acp]. Hexadecanoyl-[acp] + Malonyl-[acyl-carrier protein] <=> 3-Oxostearoyl-[acp] + Acyl-carrier protein + CO2 (R07762, EC 2.3.1.179). Catalysed by 3-oxoacyl-[acyl-carrier-protein] synthase II: fabF.
* 3-Oxostearoyl-[acp] <=> (3R)-3-Hydroxyoctadecanoyl-[acyl-carrier protein]. 3-Oxostearoyl-[acp] + NADPH + H+ <=> (3R)-3-Hydroxyoctadecanoyl-[acyl-carrier protein] + NADP+ (R07763, EC 1.1.1.100). Catalysed by 3-oxoacyl-[acyl-carrier protein] reductase: fabG, LMHCC_1175, LMHCC_2706.
* (3R)-3-Hydroxyoctadecanoyl-[acyl-carrier protein] <=> (2E)-Octadecenoyl-[acp]. (3R)-3-Hydroxyoctadecanoyl-[acyl-carrier protein] <=> (2E)-Octadecenoyl-[acp] + H2O (R07764, EC 2.3.1.-, 4.2.1.-). Catalysed by 3-hydroxyacyl-[acyl-carrier-protein] dehydratase: fabZ.
* (2E)-Octadecenoyl-[acp] <=> Octadecanoyl-[acyl-carrier protein]. (2E)-Octadecenoyl-[acp] + NADH + H+ <=> Octadecanoyl-[acyl-carrier protein] + NAD+ (R07765, EC 1.3.1.9). Catalysed by enoyl-[acyl-carrier protein] reductase I: LMHCC_1653; enoyl-[acyl-carrier protein] reductase II: LMHCC_1813.
* Octanoic acid <=> [Lipoyl-carrier protein E2]-N6-octanoyl-L-lysine. ATP + Octanoic acid + Lipoyl-carrier protein E2 <=> [Lipoyl-carrier protein E2]-N6-octanoyl-L-lysine + AMP + Diphosphate (R12429, EC 6.3.1.20). Catalysed by lipoate---protein ligase: LMHCC_1691, LMHCC_1864.
* CoA <=> Acyl-carrier protein. CoA + Apo-[acyl-carrier protein] <=> Adenosine 3',5'-bisphosphate + Acyl-carrier protein (R01625, EC 2.7.8.7). Catalysed by holo-[acyl-carrier protein] synthase: acpS (LMHCC_1741).
* Propanoyl-CoA <=> Propanoyl phosphate. Propanoyl-CoA + Orthophosphate <=> Propanoyl phosphate + CoA (R00921, EC 2.3.1.222, 2.3.1.8). Catalysed by phosphate acetyltransferase: pta; phosphate propanoyltransferase: LMHCC_1491.
* Propanoyl-CoA <=> Enzyme N6-(S-propyldihydrolipoyl)lysine. Propanoyl-CoA + Enzyme N6-(dihydrolipoyl)lysine <=> CoA + Enzyme N6-(S-propyldihydrolipoyl)lysine (R10998, EC 2.3.1.168). Catalysed by 2-oxoisovalerate dehydrogenase E2 component (dihydrolipoyl transacylase): LMHCC_1197.
* L-Glutamate <=> L-Glutamine. L-Glutamine + H2O <=> L-Glutamate + Ammonia (R00256, EC 3.5.1.2, 6.3.5.5). Catalysed by carbamoyl-phosphate synthase large subunit: carB; carbamoyl-phosphate synthase small subunit: carA; phosphoribosylformylglycinamidine synthase subunit PurQ / glutaminase: purQ.
* 2-Oxoglutaramate <=> 2-Oxoglutarate. 2-Oxoglutaramate + H2O <=> 2-Oxoglutarate + Ammonia (R00269, EC 3.5.1.3). Catalysed by omega-amidase: LMHCC_2348.
* L-Glutamate <=> D-Glutamate (R00260, EC 5.1.1.3). Catalysed by glutamate racemase: murI (LMHCC_1416).
* 2-Oxoglutarate <=> L-Glutamate. 2 L-Glutamate + NADP+ <=> L-Glutamine + 2-Oxoglutarate + NADPH + H+ (R00114, EC 1.4.1.13). Catalysed by glutamate synthase (NADPH) large chain: LMHCC_0831; glutamate synthase (NADPH) small chain: LMHCC_0832.
* (4R)-4-Hydroxy-2-oxoglutarate <=> L-erythro-4-Hydroxyglutamate. L-erythro-4-Hydroxyglutamate + 2-Oxoglutarate <=> (4R)-4-Hydroxy-2-oxoglutarate + L-Glutamate (R05052, EC 2.6.1.1). Catalysed by aspartate aminotransferase: LMHCC_0660.
* (4R)-4-Hydroxy-2-oxoglutarate <=> L-erythro-4-Hydroxyglutamate. D-Aspartate + (4R)-4-Hydroxy-2-oxoglutarate <=> Oxaloacetate + L-erythro-4-Hydroxyglutamate (R05053, EC 2.6.1.21). Catalysed by D-alanine transaminase: dat (LMHCC_0944).
* Pyridoxine <=> Pyridoxine phosphate. ATP + Pyridoxine <=> ADP + Pyridoxine phosphate (R01909, EC 2.7.1.35). Catalysed by pyridoxine kinase: thiD (LMHCC_1968).
* Acetate <=> Acetyl adenylate. ATP + Acetate <=> Diphosphate + Acetyl adenylate (R00316, EC 6.2.1.1). Catalysed by acetyl-CoA synthetase: LMHCC_2813.
* Acetyl adenylate <=> Acetyl-CoA. Acetyl adenylate + CoA <=> AMP + Acetyl-CoA (R00236, EC 6.2.1.1). Catalysed by acetyl-CoA synthetase: LMHCC_2813.
* (S)-Lactate <=> Lactoyl-CoA. Lactoyl-CoA + Propanoate <=> (S)-Lactate + Propanoyl-CoA (R01449, EC 2.8.3.1). Catalysed by propionate CoA-transferase: LMHCC_0372.
* Pyruvate <=> Acetyl phosphate. Pyruvate + Orthophosphate + Oxygen <=> Acetyl phosphate + Hydrogen peroxide + CO2 (R00207, EC 1.2.3.3). Catalysed by pyruvate oxidase: LMHCC_1902.
* Acetyl phosphate <=> Acetate. Acetyl phosphate + H2O <=> Acetate + Orthophosphate (R00317, EC 3.6.1.7). Catalysed by acylphosphatase: LMHCC_1189.
* Pyruvate <=> Acetyl-CoA. Acetyl-CoA + Formate <=> CoA + Pyruvate (R00212, EC 2.3.1.54). Catalysed by formate C-acetyltransferase: pflB (LMHCC_0639), pflB (LMHCC_1163).
* Pyruvate <=> (S)-Lactate. (S)-Lactate + NAD+ <=> Pyruvate + NADH + H+ (R00703, EC 1.1.1.27). Catalysed by L-lactate dehydrogenase: LMHCC_0899, LMHCC_1035, LMHCC_2433.
* Pyruvate <=> L-Cysteine. L-Cysteine + H2O <=> Hydrogen sulfide + Pyruvate + Ammonia (R00782, EC 4.4.1.13). Catalysed by cysteine-S-conjugate beta-lyase: LMHCC_0887; cysteine-S-conjugate beta-lyase: LMHCC_0229.
* L-Cystine <=> Thiocysteine. L-Cystine + H2O <=> Pyruvate + Ammonia + Thiocysteine (R02408, EC 4.4.1.13). Catalysed by cysteine-S-conjugate beta-lyase: LMHCC_0887; cysteine-S-conjugate beta-lyase: LMHCC_0229.
* L-Cysteate <=> 3-Sulfopyruvate. L-Cysteate + 2-Oxoglutarate <=> 3-Sulfopyruvate + L-Glutamate (R02433, EC 2.6.1.1). Catalysed by aspartate aminotransferase: LMHCC_0660.
* Pyruvate <=> D-Alanine. D-Alanine + 2-Oxoglutarate <=> Pyruvate + D-Glutamate (R01148, EC 2.6.1.21). Catalysed by D-alanine transaminase: dat.
* D-Alanine <=> D-Alanyl-D-alanine. ATP + 2 D-Alanine <=> ADP + Orthophosphate + D-Alanyl-D-alanine (R01150, EC 6.3.2.4). Catalysed by D-alanine-D-alanine ligase: LMHCC_1773.
* D-Alanine <=> O-D-Alanyl-poly(ribitol phosphate). ATP + D-Alanine + Poly(ribitol phosphate) <=> AMP + Diphosphate + O-D-Alanyl-poly(ribitol phosphate) (R02718, EC 6.1.1.13). Catalysed by D-alanine--poly(phosphoribitol) ligase subunit 1: dltA (LMHCC_1649); D-alanine--poly(phosphoribitol) ligase subunit 2: dltC (LMHCC_1651).
* Pyruvate <=> D-Alanine. D-Amino acid + Pyruvate <=> 2-Oxo acid + D-Alanine (R01344, EC 2.6.1.21). Catalysed by D-alanine transaminase: dat.
* 3-Sulfinylpyruvate <=> 3-Sulfino-L-alanine. 3-Sulfino-L-alanine + 2-Oxoglutarate <=> 3-Sulfinylpyruvate + L-Glutamate (R02619, EC 2.6.1.1). Catalysed by aspartate aminotransferase: LMHCC_0660.
* L-Cysteine + [Enzyme]-cysteine <=> [Enzyme]-S-sulfanylcysteine. [Enzyme]-cysteine + L-Cysteine <=> [Enzyme]-S-sulfanylcysteine + L-Alanine (R07460, EC 2.8.1.7). Catalysed by cysteine desulfurase: LMHCC_0538, LMHCC_0969, LMHCC_1056.
* 3-Sulfino-L-alanine <=> Hypotaurine. 3-Sulfino-L-alanine <=> Hypotaurine + CO2 (R02466, EC 4.1.1.15). Catalysed by glutamate decarboxylase: LMHCC_0168, LMHCC_0240.
* Taurine <=> L-Cysteate. L-Cysteate <=> Taurine + CO2 (R01682, EC 4.1.1.15). Catalysed by glutamate decarboxylase: LMHCC_0168, LMHCC_0240.
* Mercaptopyruvate <=> L-Cysteine. L-Cysteine + 2-Oxoglutarate <=> Mercaptopyruvate + Glutamate (R00896, EC 2.6.1.1). Catalysed by aspartate aminotransferase: LMHCC_0660.
* Methylglyoxal <=> Hydroxyacetone. Methylglyoxal + NADPH + H+ <=> Hydroxyacetone + NADP+ (R02528, EC 1.1.1.-). Catalysed by NADP-dependent alcohol dehydrogenase: LMHCC_2077.
* Phosphoenolpyruvate <=> Pyruvate. Nucleoside triphosphate + Pyruvate <=> NDP + Phosphoenolpyruvate (R02320, EC 2.7.1.40). Catalysed by pyruvate kinase: pyk.
* Oxaloacetate <=> L-Aspartate. L-Aspartate + H2O + Oxygen <=> Oxaloacetate + Ammonia + Hydrogen peroxide (R00357, EC 1.4.3.16). Catalysed by L-aspartate oxidase: nadB.
* L-Threonine <=> L-Threonine O-3-phosphate. L-Threonine + ATP <=> L-Threonine O-3-phosphate + ADP (R06531, EC 2.7.1.177). Catalysed by L-threonine kinase: LMHCC_1480.
* L-Threonine O-3-phosphate <=> D-1-Aminopropan-2-ol O-phosphate. L-Threonine O-3-phosphate <=> D-1-Aminopropan-2-ol O-phosphate + CO2 (R06530, EC 4.1.1.81). Catalysed by threonine-phosphate decarboxylase: cobD (LMHCC_1481).
* 2-Oxoglutarate <=> Succinyl-CoA. 2-Oxoglutarate + CoA + NAD+ <=> Succinyl-CoA + CO2 + NADH + H+ (R08549, EC 1.2.1.105). Catalysed by dihydrolipoyl dehydrogenase: lpdA.
* D-Glutamate <=> D-Glutamine. D-Glutamine + H2O <=> D-Glutamate + Ammonia (R01579, EC 3.5.1.2). Catalysed by phosphoribosylformylglycinamidine synthase subunit PurQ / glutaminase: purQ.
* 2-Hydroxy-6-oxoocta-2,4,7-trienoate <=> 3-Vinylcatechol. 3-Vinylcatechol + Oxygen <=> 2-Hydroxy-6-oxoocta-2,4,7-trienoate (R05404, EC 1.13.11.2). Catalysed by catechol 2,3-dioxygenase: LMHCC_1987.
* (S)-3-Hydroxyisobutyrate <=> (S)-Methylmalonate semialdehyde. (S)-3-Hydroxyisobutyrate + NAD+ <=> (S)-Methylmalonate semialdehyde + NADH + H+ (R05066, EC 1.1.1.31). Catalysed by 3-hydroxyisobutyrate dehydrogenase: LMHCC_1616.
* (S)-Methylmalonate semialdehyde <=> Propanoyl-CoA. (S)-Methylmalonate semialdehyde + CoA + NAD+ <=> Propanoyl-CoA + CO2 + NADH + H+ (R00935, EC 1.2.1.27). Catalysed by malonate-semialdehyde dehydrogenase (acetylating) / methylmalonate-semialdehyde dehydrogenase: mmsA.
* 2-Methylpropanoyl-CoA <=> [Dihydrolipoyllysine-residue (2-methylpropanoyl)transferase] S-(2-methylpropanoyl)dihydrolipoyllysine. 2-Methylpropanoyl-CoA + Enzyme N6-(dihydrolipoyl)lysine <=> CoA + [Dihydrolipoyllysine-residue (2-methylpropanoyl)transferase] S-(2-methylpropanoyl)dihydrolipoyllysine (R02662, EC 2.3.1.168). Catalysed by 2-oxoisovalerate dehydrogenase E2 component (dihydrolipoyl transacylase): LMHCC_1197.
* D-Phenylalanine <=> Phenylpyruvate. D-Phenylalanine + 2-Oxoglutarate <=> Phenylpyruvate + D-Glutamate (R01582, EC 2.6.1.21). Catalysed by D-alanine transaminase: dat.
* 2-Phenylacetamide <=> Phenylacetic acid. 2-Phenylacetamide + H2O <=> Phenylacetic acid + Ammonia (R02540, EC 3.5.1.4). Catalysed by amidase: LMHCC_2931.
* Mandelonitrile <=> Prunasin. Prunasin + H2O <=> Mandelonitrile + D-Glucose (R02558, EC 3.2.1.21). Catalysed by beta-glucosidase: LMHCC_0836, LMHCC_2741; beta-glucosidase: LMHCC_2264.
* Prunasin <=> Amygdalin. Prunasin + D-Glucose <=> Amygdalin + H2O (R02985, EC 3.2.1.21). Catalysed by beta-glucosidase: LMHCC_0836, LMHCC_2741; beta-glucosidase: LMHCC_2264.
* Quercetin <=> Isoquercitrin. Isoquercitrin + H2O <=> Quercetin + beta-D-Glucose (R13065, EC 3.2.1.21). Catalysed by beta-glucosidase: LMHCC_0836, LMHCC_2741; beta-glucosidase: LMHCC_2264.
* Glycerone phosphate <=> Methylglyoxal. Glycerone phosphate <=> Methylglyoxal + Orthophosphate (R01016, EC 4.2.3.3). Catalysed by methylglyoxal synthase: mgsA (LMHCC_0651).
* Glycerone phosphate <=> 2-Deoxy-5-keto-D-gluconic acid 6-phosphate. 2-Deoxy-5-keto-D-gluconic acid 6-phosphate <=> 3-Oxopropanoate + Glycerone phosphate (R05378, EC 4.1.2.29). Catalysed by 6-phospho-5-dehydro-2-deoxy-D-gluconate aldolase: fba (LMHCC_0042).
* 2-Deoxy-5-keto-D-gluconic acid 6-phosphate <=> 2-Deoxy-5-keto-D-gluconic acid. 2-Deoxy-5-keto-D-gluconic acid + ATP <=> 2-Deoxy-5-keto-D-gluconic acid 6-phosphate + ADP (R05661, EC 2.7.1.92). Catalysed by 5-dehydro-2-deoxygluconokinase: LMHCC_2251.
* D-Ribulose 5-phosphate <=> D-Ribitol 5-phosphate. D-Ribitol 5-phosphate + NADP+ <=> D-Ribulose 5-phosphate + NADPH + H+ (R01525, EC 1.1.1.405). Catalysed by ribitol-5-phosphate 2-dehydrogenase (NADP+): LMHCC_1546.
* GTP <=> Guanosine 3'-diphosphate 5'-triphosphate. ATP + GTP <=> AMP + Guanosine 3'-diphosphate 5'-triphosphate (R00429, EC 2.7.6.5). Catalysed by GTP diphosphokinase / guanosine-3',5'-bis(diphosphate) 3'-diphosphatase: LMHCC_1046; GTP pyrophosphokinase: LMHCC_1656, LMHCC_1832.
* Guanosine 3',5'-bis(diphosphate) <=> GDP. Guanosine 3',5'-bis(diphosphate) + H2O <=> GDP + Diphosphate (R00336, EC 3.1.7.2). Catalysed by GTP diphosphokinase / guanosine-3',5'-bis(diphosphate) 3'-diphosphatase: LMHCC_1046.
* GDP <=> GTP. GTP + Pyruvate <=> GDP + Phosphoenolpyruvate (R00430, EC 2.7.1.40). Catalysed by pyruvate kinase: pyk.
* Guanine <=> GMP. GMP + Diphosphate <=> Guanine + 5-Phospho-alpha-D-ribose 1-diphosphate (R01229, EC 2.4.2.22, 2.4.2.8). Catalysed by xanthine phosphoribosyltransferase: xpt (LMHCC_0672); bifunctional protein TilS/HprT: LMHCC_2424.
* Xanthine <=> Xanthosine 5'-phosphate. Xanthosine 5'-phosphate + Diphosphate <=> Xanthine + 5-Phospho-alpha-D-ribose 1-diphosphate (R02142, EC 2.4.2.22, 2.4.2.8). Catalysed by xanthine phosphoribosyltransferase: xpt; bifunctional protein TilS/HprT: LMHCC_2424.
* Xanthosine 5'-phosphate <=> Xanthosine. Xanthosine 5'-phosphate + H2O <=> Xanthosine + Orthophosphate (R02719, EC 3.1.3.5). Catalysed by 5'-nucleotidase: LMHCC_2506.
* Xanthosine <=> Xanthine. Xanthosine + Orthophosphate <=> Xanthine + alpha-D-Ribose 1-phosphate (R02297, EC 2.4.2.1). Catalysed by purine-nucleoside phosphorylase: LMHCC_0603; purine-nucleoside phosphorylase: deoD.

The pathway described above: Metabolic pathways - Listeria monocytogenes HCC23 (serotype 4a)
KEGG pathway lmh01100
